Cardiolipin Biosynthesis CL(20:3(11Z,14Z,17Z)/14:0/18:1(9Z)/20:4(5Z,8Z,11Z,14Z)) (SMP0671970)

Organism: Rattus norvegicus
Category: Metabolite Pathway / Metabolic
Propagated by homology from SMP0229048

Description:
Cardiolipin (CL) is an important component of the inner mitochondrial membrane where it constitutes about 20% of the total lipid composition. It is essential for the optimal function of numerous enzymes that are involved in mitochondrial energy metabolism (Wikipedia). Cardiolipin biosynthesis occurs mainly in the mitochondria, but there also exists an alternative synthesis route for CDP-diacylglycerol that takes place in the endoplasmic reticulum. This second route may supplement this pathway. All membrane-localized enzymes are coloured dark green in the image. First, dihydroxyacetone phosphate (or glycerone phosphate) from glycolysis is used by the cytosolic enzyme glycerol-3-phosphate dehydrogenase [NAD(+)] to synthesize sn-glycerol 3-phosphate. Second, the mitochondrial outer membrane enzyme glycerol-3-phosphate acyltransferase esterifies an acyl-group to the sn-1 position of sn-glycerol 3-phosphate to form 1-acyl-sn-glycerol 3-phosphate (lysophosphatidic acid or LPA). Third, the enzyme 1-acyl-sn-glycerol-3-phosphate acyltransferase converts LPA into phosphatidic acid (PA or 1,2-diacyl-sn-glycerol 3-phosphate) by esterifying an acyl-group to the sn-2 position of the glycerol backbone. PA is then transferred to the inner mitochondrial membrane to continue cardiolipin synthesis. Fourth, magnesium-dependent phosphatidate cytidylyltransferase catalyzes the conversion of PA into CDP-diacylglycerol. Fifth, CDP-diacylglycerol--glycerol-3-phosphate 3-phosphatidyltransferase synthesizes phosphatidylglycerophosphate (PGP). Sixth, phosphatidylglycerophosphatase and protein-tyrosine phosphatase dephosphorylates PGP to form phosphatidylglycerol (PG). Last, cardiolipin synthase catalyzes the synthesis of cardiolipin by transferring a phosphatidyl group from a second CDP-diacylglycerol to PG. It requires a divalent metal cation cofactor.

References:
PMID 15057822, PMID 22673903, PMID 15489334, PMID 15632090